1261067.4 (emmamglass/bacterialvaginosis_interactions): Peptidoglycan biosynthesis
Organism: Gardnerella vaginalis JCP8151A
8 reactions and 6 genes.
The model file names no subsystems; reactions are grouped by the subsystem or pathway that their identifiers have in BiGG, VMH, KEGG or MetaCyc, so a group may be only a fragment of its pathway.
Gene identifiers with a prefix, such as sgg:SGGBAA2069_c17470, appear to be sequence matches in KEGG and can belong to other species.

- Bactoprenyl diphosphate + H2O => Phosphate + Undecaprenylphosphate + 2 H+ in the cytosol. Undecaprenyl-diphosphate phosphohydrolase (EC 3.6.1.27), encoded by sgg:SGGBAA2069_c17470.
- UDPMurAc(oyl-L-Ala-D-gamma-Glu-L-Lys-D-Ala-D-Ala) + Undecaprenylphosphate <=> MurAc(oyl-L-Ala-D-gamma-Glu-L-Lys-D-Ala-D-Ala)-diphospho- undecaprenol + UMP in the cytosol. Udpmurac(Oyl-L-Ala-D-Gamma-Glu-L-Lys-D-Ala-D-Ala):Undecaprenyl-Phosphate Phospho-N-Acetylmuramoyl-Pentapeptide-Transferase (EC 2.7.8.13), encoded by gvh:HMPREF9231_1086.
- UDP-N-acetylmuramoyl-L-alanyl-D-glutamyl-6-carboxy-L-lysyl-D-alanyl- D-alanine + Undecaprenylphosphate <=> UMP + Undecaprenyl-diphospho-N-acetylmuramoyl-L-alanyl-D-glutamyl-meso-2-6-diaminopimeloyl-D-alanyl-D-alanine in the cytosol. Udp-N-Acetylmuramoyl-L-Alanyl-Gamma-D-Glutamyl-Meso-2,6-Diaminopimeloyl-D-Alanyl-D-Alanine:Undecaprenyl-Phosphate Phospho-N-Acetylmuramoyl-Pentapeptide-Transferase (EC 2.7.8.13), encoded by gvh:HMPREF9231_1086.
- Undecaprenyl-diphospho-N-acetylmuramoyl-L-alanyl-D-glutamyl-meso-2-6-diaminopimeloyl-D-alanyl-D-alanine + UDP-N-acetylglucosamine <=> Undecaprenyl-diphospho-N-acetylmuramoyl--N-acetylglucosamine-L-ala-D-glu-meso-2-6-diaminopimeloyl-D-ala-D-ala + UDP in the cytosol. Udp-N-Acetyl-D-Glucosamine:Undecaprenyl-Diphospho-N-Acetylmuramoyl-L-Alanyl-Gamma-D-Glutamyl-Meso-2,6-Diaminopimeloyl-D-Alanyl-D-Alanine 4-Beta-N-Acetylglucosaminlytransferase (EC 2.4.1.227), encoded by gvh:HMPREF9231_1083 or lxy:O159_16300.
- MurAc(oyl-L-Ala-D-gamma-Glu-L-Lys-D-Ala-D-Ala)-diphospho- undecaprenol + UDP-N-acetylglucosamine <=> Undecaprenyl-diphospho-N-acetylmuramoyl-(N-acetylglucosamine)-L-alanyl-gamma-D-glutamyl-L-lysyl-D-alanyl-D-alanine + UDP in the cytosol. Udp-N-Acetyl-D-Glucosamine:N-Acetyl-Alpha-D-Muramyl(Oyl-L-Ala-Gamma-D-Glu-L-Lys-D-Ala-D-Ala)-Diphosphoundecaprenol 4-Beta-N-Acetylglucosaminlytransferase (EC 2.4.1.227), encoded by gvh:HMPREF9231_1083 or lxy:O159_16300.
- UDP-N-acetylmuramoyl-L-alanyl-D-glutamyl-L-lysine + ATP + Ala-Ala <=> UDP-N-acetylmuramoyl-L-alanyl-D-glutamyl-L-lysyl-D-alanyl-D-alanine + ADP + Phosphate + H+ in the cytosol. Udp-N-Acetylmuramoyl-L-Alanyl-D-Glutamyl-L-Lysine:Alanyl-D-Alanine Ligase (Adp-Forming) (EC 6.3.2.10), encoded by gvh:HMPREF9231_1087 or slac:SKTS_14590.
- L-Lysine + ATP + UDP-N-acetylmuramoyl-L-alanyl-D-glutamate => UDP-N-acetylmuramoyl-L-alanyl-gamma-D-glutamyl-L-lysine + ADP + Phosphate + H+ in the cytosol. UDP-N-acetylmuramoyl-L-alanyl-D-glutamate:L-lysine ligase (EC 6.3.2.7), no gene assigned.
- ATP + Ala-Ala + UDP-N-acetylmuramoyl-L-alanyl-gamma-D-glutamyl-L-lysine => UDPMurAc(oyl-L-Ala-D-gamma-Glu-L-Lys-D-Ala-D-Ala) + ADP + Phosphate + H+ in the cytosol. UDP-N-acetylmuramoyl-L-alanyl-D-glutamyl-L-lysine:alanyl-D-alanine (EC 6.3.2.10), no gene assigned.

Genes: sgg:SGGBAA2069_c17470, gvh:HMPREF9231_1083, lxy:O159_16300, gvh:HMPREF9231_1086, gvh:HMPREF9231_1087, slac:SKTS_14590